NAD Metabolism in an organism or community that the file does not name
Subsystem of NL_bin_38_pep (JianfengLiu1/Biohydrogen_GEMs_iMeta), a genome-scale metabolic model of an organism or community that the file does not name. It holds 5 reactions and 5 genes.
The model file names no subsystems; reactions are grouped by the subsystem or pathway that their identifiers have in BiGG, VMH, KEGG or MetaCyc, so a group may be only a fragment of its pathway.

reaction | equation | compartment | EC | gene rule | PMID
Deamino-NAD+ nucleotidohydrolase | Deamino-NAD+ + H2O → AMP + 2 H+ + Nicotinate D-ribonucleotide | cytosol | 3.6.1.22, 3.6.1.9 | NL_bin_38_GM000220 | -
5'-nucleotidase | H2O + Nicotinate D-ribonucleotide → Nicotinate D-ribonucleoside + Phosphate | cytosol | 3.1.3.-, 3.1.3.5 | NL_bin_38_GM000463 | -
Nicotinate-mononucleotide adenylyltransferase | ATP + Deamino-NAD+ + L-Glutamine + H2O → AMP + L-Glutamate + H+ + NAD+ + Diphosphate | cytosol | 6.3.5.1 | NL_bin_38_GM001172 | -
Nicotinamide ribonucleotide phosphohydrolase | H2O + NMN → Phosphate + N Ribosylnicotinamide | cytosol | 3.1.3.-, 3.1.3.5 | NL_bin_38_GM000463 | -
Purine nucleoside phosphorylase | Phosphate + N Ribosylnicotinamide ⇌ H+ + Nicotinamide + Alpha-D-Ribose 1-phosphate | cytosol | 2.4.2.1 | NL_bin_38_GM000027 or NL_bin_38_GM000854 | -

Genes: NL_bin_38_GM000220, NL_bin_38_GM001172, NL_bin_38_GM000463, NL_bin_38_GM000027, NL_bin_38_GM000854